# Cardiolipin Biosynthesis CL(i-12:0/i-16:0/i-16:0/i-19:0) (SMP0052547, PW053455)

Organism: Homo sapiens
Category: Disease

## Reactions
1. NADH + Dihydroxyacetone phosphate + Hydrogen Ion => NAD + Glycerol 3-phosphate; enzyme: Glycerol-3-phosphate dehydrogenase [NAD(+)], cytoplasmic (GPD1)
2. Isododecanoyl-CoA + Glycerol 3-phosphate => Coenzyme A + LPA(i-12:0/0:0); enzyme: Glycerol-3-phosphate acyltransferase 1, mitochondrial (GPAM)
3. LPA(i-12:0/0:0) + Isohexadecanoyl-CoA => Coenzyme A + PA(i-12:0/i-16:0); enzyme: 1-acyl-sn-glycerol-3-phosphate acyltransferase epsilon (AGPAT5)
4. Cytidine triphosphate + PA(i-12:0/i-16:0) => CDP-DG(i-12:0/i-16:0) + Pyrophosphate; enzyme: Phosphatidate cytidylyltransferase 2 (CDS2); EC 2.7.7.41
5. CDP-DG(i-12:0/i-16:0) + Glycerol 3-phosphate => Cytidine monophosphate + PGP(i-12:0/i-16:0); enzyme: CDP-diacylglycerol--glycerol-3-phosphate 3-phosphatidyltransferase, mitochondrial (PGS1); EC 2.7.8.5
6. Water + PGP(i-12:0/i-16:0) => PG(i-12:0/i-16:0) + Phosphate; enzyme: Phosphatidylglycerophosphatase and protein-tyrosine phosphatase 1 (PTPMT1)
7. PG(i-12:0/i-16:0) + CDP-DG(i-16:0/i-19:0) => Cytidine monophosphate + CL(i-12:0/i-16:0/i-16:0/i-19:0); enzyme: Cardiolipin synthase (CRLS1)

## Linked pathways
Glycolysis via Dihydroxyacetone phosphate

## Proteins
Phosphatidate cytidylyltransferase 2 (CDS2, O95674); Cardiolipin synthase (CRLS1, Q9UJA2); CDP-diacylglycerol--glycerol-3-phosphate 3-phosphatidyltransferase, mitochondrial (PGS1, Q32NB8); Glycerol-3-phosphate acyltransferase 1, mitochondrial (GPAM, Q9HCL2); Glycerol-3-phosphate dehydrogenase [NAD(+)], cytoplasmic (GPD1, P21695); Phosphatidylglycerophosphatase and protein-tyrosine phosphatase 1 (PTPMT1, Q8WUK0); 1-acyl-sn-glycerol-3-phosphate acyltransferase epsilon (AGPAT5, Q9NUQ2)

## Metabolites
CDP-DG(i-12:0/i-16:0); CDP-DG(i-16:0/i-19:0); CL(i-12:0/i-16:0/i-16:0/i-19:0); Coenzyme A; Cytidine monophosphate; Cytidine triphosphate; Dihydroxyacetone phosphate; Glycerol 3-phosphate; Hydrogen Ion; Isododecanoyl-CoA; Isohexadecanoyl-CoA; LPA(i-12:0/0:0); NAD; NADH; PA(i-12:0/i-16:0); PG(i-12:0/i-16:0); PGP(i-12:0/i-16:0); Phosphate; Pyrophosphate; Water

## Summary
Cardiolipin (CL) is an important component of the inner mitochondrial membrane where it constitutes about 20% of the total lipid composition. It is essential for the optimal function of numerous enzymes that are involved in mitochondrial energy metabolism. (Wikipedia) Cardiolipin biosynthesis occurs mainly in the mitochondria, but there also exists an alternative synthesis route for CDP-diacylglycerol that takes place in the endoplasmic reticulum. This second route may supplement this pathway. All membrane-localized enzymes are coloured dark green in the image. First, dihydroxyacetone phosphate (or glycerone phosphate) from glycolysis is used by the cytosolic enzyme glycerol-3-phosphate dehydrogenase [NAD(+)] to synthesize sn-glycerol 3-phosphate. Second, the mitochondrial outer membrane enzyme glycerol-3-phosphate acyltransferase esterifies an acyl-group to the sn-1 position of sn-glycerol 3-phosphate to form 1-acyl-sn-glycerol 3-phosphate (lysophosphatidic acid or LPA). Third, the enzyme 1-acyl-sn-glycerol-3-phosphate acyltransferase converts LPA into phosphatidic acid (PA or 1,2-diacyl-sn-glycerol 3-phosphate) by esterifying an acyl-group to the sn-2 position of the glycerol backbone. PA is then transferred to the inner mitochondrial membrane to continue cardiolipin synthesis. Fourth, magnesium-dependent phosphatidate cytidylyltransferase catalyzes the conversion of PA into CDP-diacylglycerol. Fifth, CDP-diacylglycerol--glycerol-3-phosphate 3-phosphatidyltransferase synthesizes phosphatidylglycerophosphate (PGP). Sixth, phosphatidylglycerophosphatase and protein-tyrosine phosphatase dephosphorylates PGP to form phosphatidylglycerol (PG). Last, cardiolipin synthase catalyzes the synthesis of cardiolipin by transferring a phosphatidyl group from a second CDP-diacylglycerol to PG. It requires a divalent metal cation cofactor. Newly synthesized cardiolipins undergo remodeling, a process carried out by the enzyme tafazzin. A mutated tafazzin gene disrupts this post-synthetic remodeling and causes Barth syndrome (BTHS), an X-linked human disease (PMID: 16973164). BTHS patients seem to lack acyl specificity and consequently, many potential cardiolipin species can exist (PMID: 16226238).

## References
PMID 16678169, PMID 21173190, PMID 22409430, PMID 18238778, PMID 16460752, PMID 24549054, PMID 7772607, PMID 14702039, PMID 17974005